4-oxopentanoate degradation in an organism or community that the file does not name
Subsystem of L_lactis_310 (DriesClose/Validation-PaRMMoSaHN), a genome-scale metabolic model of an organism or community that the file does not name. It holds 29 reactions and 5 genes.

1. Succinyl-CoA:acetyl-CoA C-acyltransferase, EC 2.3.1.9, 2.3.1.16
   CoA + 3-Oxoadipyl-CoA → Acetyl-CoA + Succinyl-CoA  (cytosol)
   Genes: MAHDIM_08525 or MAHDIM_10125

2. acetyl-CoA:propanoyl-CoA 2-C-acetyltransferase, EC 2.3.1.9, 2.3.1.16
   Acetyl-CoA + Propionyl-CoA ⇌ CoA + 2-Methylacetoacetyl-CoA  (cytosol)
   Genes: MAHDIM_08525 or MAHDIM_10125

3. butanoyl-CoA:acetyl-CoA C-butanoyltransferase, EC 2.3.1.9, 2.3.1.16
   Acetyl-CoA + Butyryl-CoA ⇌ CoA + 3-Oxohexanoyl-CoA  (cytosol)
   Genes: MAHDIM_08525 or MAHDIM_10125

4. (3R)-3-Hydroxyacyl-CoA:NADP+ oxidoreductase, EC 1.1.1.36
   H+ + NADPH + 3-Oxohexanoyl-CoA ⇌ NADP + (R)-Hydroxyhexanoyl-CoA  (cytosol)
   Genes: MAHDIM_04620 or MAHDIM_10140

5. Octanoyl-CoA:acetyl-CoA C-acyltransferase, EC 2.3.1.9, 2.3.1.16
   Acetyl-CoA + Octanoyl-CoA ⇌ CoA + 3-Oxodecanoyl-CoA  (cytosol)
   Genes: MAHDIM_08525 or MAHDIM_10125

6. (3R)-3-Hydroxyacyl-CoA:NADP+ oxidoreductase, EC 1.1.1.36
   H+ + NADPH + 3-Oxodecanoyl-CoA ⇌ NADP + (R)-Hydroxydecanoyl-CoA  (cytosol)
   Genes: MAHDIM_04620 or MAHDIM_10140

7. myristoyl-CoA:acetylCoA C-myristoyltransferase, EC 2.3.1.9, 2.3.1.16
   Acetyl-CoA + Myristoyl-CoA ⇌ CoA + 3-Oxopalmitoyl-CoA  (cytosol)
   Genes: MAHDIM_08525 or MAHDIM_10125

8. Decanoyl-CoA:acetyl-CoA C-acyltransferase, EC 2.3.1.9, 2.3.1.16
   Acetyl-CoA + Decanoyl-CoA ⇌ CoA + 3-Oxododecanoyl-CoA  (cytosol)
   Genes: MAHDIM_08525 or MAHDIM_10125

9. (R)-Hydroxyacyl-CoA:NADP oxidoreductase, EC 1.1.1.36
   H+ + NADPH + 3-Oxododecanoyl-CoA ⇌ NADP + (R)-3-Hydroxydodecanoyl-CoA  (cytosol)
   Genes: MAHDIM_04620 or MAHDIM_10140

10. Hexanoyl-CoA:acetyl-CoA C-acyltransferase, EC 2.3.1.9, 2.3.1.16
   Acetyl-CoA + Hexanoyl-CoA ⇌ CoA + 3-Oxooctanoyl-CoA  (cytosol)
   Genes: MAHDIM_08525 or MAHDIM_10125

11. (3R)-3-Hydroxyacyl-CoA:NADP+ oxidoreductase, EC 1.1.1.36
   H+ + NADPH + 3-Oxooctanoyl-CoA ⇌ NADP + (R)-Hydroxyoctanoyl-CoA  (cytosol)
   Genes: MAHDIM_04620 or MAHDIM_10140

12. rxn03796, EC 2.3.1.9, 2.3.1.16
   CoA + Benzoyl acetyl-CoA ⇌ H+ + Acetyl-CoA + Benzoyl-CoA  (cytosol)
   Genes: MAHDIM_08525 or MAHDIM_10125

13. Acyl-CoA:acetyl-CoA C-acyltransferase, EC 2.3.1.9, 2.3.1.16
   Acetyl-CoA + Acyl-CoA ⇌ CoA + 3-Oxoacyl-CoA  (cytosol)
   Genes: MAHDIM_08525 or MAHDIM_10125

14. (3R)-3-Hydroxyacyl-CoA:NADP+ oxidoreductase, EC 1.1.1.36
   NADP + (R)-3-Hydroxyacyl-CoA ⇌ H+ + NADPH + 3-Oxoacyl-CoA  (cytosol)
   Genes: MAHDIM_04620 or MAHDIM_10140

15. Lauroyl-CoA:acetyl-CoA C-acyltransferase, EC 2.3.1.9, 2.3.1.16
   Acetyl-CoA + Lauroyl-CoA ⇌ CoA + 3-Oxotetradecanoyl-CoA  (cytosol)
   Genes: MAHDIM_08525 or MAHDIM_10125

16. (3R)-3-Hydroxyacyl-CoA:NADP+ oxidoreductase, EC 1.1.1.36
   H+ + NADPH + 3-Oxotetradecanoyl-CoA ⇌ NADP + (R)-3-hydroxytetradecanoyl-coa  (cytosol)
   Genes: MAHDIM_04620 or MAHDIM_10140

17. rxn07681, EC 2.3.1.9, 2.3.1.16
   Acetyl-CoA + OPC6-CoA ⇌ CoA + 3-Oxo-OPC8-CoA  (cytosol)
   Genes: MAHDIM_08525 or MAHDIM_10125

18. rxn07685, EC 2.3.1.9, 2.3.1.16
   Acetyl-CoA + OPC4-CoA ⇌ CoA + 3-Oxo-OPC6-CoA  (cytosol)
   Genes: MAHDIM_08525 or MAHDIM_10125

19. rxn07689, EC 2.3.1.9, 2.3.1.16
   Acetyl-CoA + (+)-7-Isojasmonic acid CoA ⇌ CoA + 3-Oxo-OPC4-CoA  (cytosol)
   Genes: MAHDIM_08525 or MAHDIM_10125

20. rxn07727, EC 2.3.1.9, 2.3.1.16
   Acetyl-CoA + (4Z,7Z,10Z,13Z,16Z,19Z)-Docosahexaenoyl-CoA ⇌ CoA + (6Z,9Z,12Z,15Z,18Z,21Z)-3-Oxotetracosahexa-6,9,12,15,18,21-enoyl-CoA  (cytosol)
   Genes: MAHDIM_08525 or MAHDIM_10125

21. rxn07743, EC 2.3.1.9, 2.3.1.16
   Acetyl-CoA + (4Z,7Z,10Z,13Z,16Z)-Docosapentaenoyl-CoA ⇌ CoA + (6Z,9Z,12Z,15Z,18Z)-3-Oxotetracosapenta-6,9,12,15,18-enoyl-CoA  (cytosol)
   Genes: MAHDIM_08525 or MAHDIM_10125

22. 7-methyl-3-oxo-6-octenoyl-CoA:acetyl-CoA C-acyltransferase, EC 2.3.1.9, 2.3.1.16
   CoA + 7-Methyl-3-oxo-6-octenoyl-CoA ⇌ Acetyl-CoA + 5-Methylhex-4-enoyl-CoA  (cytosol)
   Genes: MAHDIM_08525 or MAHDIM_10125

23. 3-methylcrotonyl-CoA:acetyl-CoA C-acyltransferase, EC 2.3.1.9, 2.3.1.16
   CoA + 5-Methyl-3-oxo-4-hexenoyl-CoA ⇌ H+ + Acetyl-CoA + Dimethylacryloyl-CoA  (cytosol)
   Genes: MAHDIM_08525 or MAHDIM_10125

24. Butanoate:CoA ligase (AMP-forming), EC 6.2.1.2, 6.2.1.3
   ATP + CoA + Butyrate → PPi + H+ + AMP + Butyryl-CoA  (cytosol)
   Genes: MAHDIM_04390

25. acetyl-CoA C-acyltransferase, putative / 3-ketoacyl-CoA thiolase, putative, EC 2.3.1.9, 2.3.1.16
   CoA + 3alpha,7alpha-Dihydroxy-5beta-24-oxocholestanoyl-CoA → Propionyl-CoA + Chenodeoxyglycocholoyl-CoA  (cytosol)
   Genes: MAHDIM_08525 or MAHDIM_10125

26. 3-ketoacyl-CoA thiolase, EC 2.3.1.9, 2.3.1.16
   CoA + 3-Oxostearoyl-CoA → H+ + Acetyl-CoA + Palmitoyl-CoA  (cytosol)
   Genes: MAHDIM_08525 or MAHDIM_10125

27. 3_Hydroxybutyryl_CoA_reductase, EC 1.1.1.36
   NAD + M_3_Hydroxybutyryl_CoA ⇌ 2 H+ + NADH + Acetoacetyl-CoA  (cytosol)
   Genes: MAHDIM_04620 or MAHDIM_10140

28. (R)-3-Hydroxybutanoyl-CoA:NADP+ oxidoreductase, EC 1.1.1.36
   H+ + NADPH + Acetoacetyl-CoA → NADP + (R)-3-Hydroxybutanoyl-CoA  (cytosol)
   Genes: MAHDIM_04620 or MAHDIM_10140

29. (S)-3-Hydroxybutanoyl-CoA:NADP+ oxidoreductase, EC 1.1.1.36
   2 H+ + NADPH + Acetoacetyl-CoA → NADP + 3-Hydroxybutanoyl-CoA  (cytosol)
   Genes: MAHDIM_04620 or MAHDIM_10140